One subsystem of SRR9205572.asm1 (Gibbons-Lab/2021_microbiome_course_data), a genome-scale metabolic model of an organism or community that the file does not name: 13 reactions and 16 genes.
The model file names no subsystems; reactions are grouped by the subsystem or pathway that their identifiers have in BiGG, VMH, KEGG or MetaCyc, so a group may be only a fragment of its pathway.

- (S)-2-Hydroxyglutarate + NAD+ <-> 2-Oxoglutarate + H+ + NADH in the cytosol. (S)-alpha-hydroxyglutarate dehydrogenase (EC 1.1.1.272, 1.1.1.399), encoded by k141_60_121. MetaNetX MNXR95630.
- NADP+ + D-Serine <-> 2-Aminomalonate semialdehyde + H+ + NADPH in the cytosol. D-serine dehydrogenase, encoded by k141_57_86. Rhea 30107, 30108; MetaNetX MNXR97797.
- NADP+ + L-Serine <-> 2-Aminomalonate semialdehyde + H+ + NADPH in the cytosol. L-serine dehydrogenase (EC 1.1.1.276), encoded by k141_57_86. Rhea 21596, 21597; KEGG R06126; MetaNetX MNXR101242.
- L-Aspartate 4-semialdehyde + H+ + NADH -> L-Homoserine + NAD+ in the cytosol. Homoserine dehydrogenase  NADH   irreversible (EC 1.1.1.3), encoded by k141_70_108. Rhea 15757, 15758; KEGG R01773; MetaNetX MNXR100735.
- 3-Phospho-D-glycerate + NAD+ -> 3-Phosphohydroxypyruvate + H+ + NADH in the cytosol. Phosphoglycerate dehydrogenase (EC 1.1.1.95), encoded by k141_57_163 or k141_60_121 or k141_79_54 or k141_84_20 or (k141_57_163 and k141_60_121). Rhea 12641, 12642; KEGG R01513; MetaNetX MNXR102527.
- 3-Phosphohydroxypyruvate + L-Glutamate -> 2-Oxoglutarate + O-Phospho-L-serine in the cytosol. Phosphoserine transaminase (EC 2.6.1.52), encoded by k141_19_39 or k141_79_55. Rhea 14329, 14330; KEGG R04173; MetaNetX MNXR103225.
- H2O + O-Phospho-L-serine -> Phosphate + L-Serine in the cytosol. Phosphoserine phosphatase (L-serine) (EC 3.1.3.3), encoded by k141_39_219. Rhea 21208, 21209; KEGG R00582; MetaNetX MNXR103260.
- L-Serine + 5,6,7,8-Tetrahydrofolate <-> Glycine + H2O + 5,10-Methylenetetrahydrofolate in the cytosol. Glycine hydroxymethyltransferase, reversible (EC 2.1.2.1), encoded by k141_39_116. Rhea 15481, 15482; KEGG R00945; MetaNetX MNXR100142.
- Acetyl-CoA + Glycine <-> L-2-Amino-3-oxobutanoate + CoA in the cytosol. Glycine C-acetyltransferase (EC 2.3.1.29, 2.3.1.37), encoded by k141_26_74. Rhea 20736, 20737; KEGG R00371; MetaNetX MNXR100313.
- L-Serine -> Ammonium + Pyruvate in the cytosol. L-serine deaminase (EC 4.3.1.15, 4.3.1.17, 4.3.1.19), encoded by k141_119_163. Rhea 19169, 19170; KEGG R00220, R00223; MetaNetX MNXR104339.
- H2O + O-Phospho-L-serine -> Phosphate + L-Serine in the periplasm. Phospho-L-serine phosphatase (periplasmic) (EC 3.1.3.3), encoded by k141_66_88. Rhea 21208, 21209; KEGG R00582; MetaNetX MNXR103260.
- D-Serine -> Ammonium + Pyruvate in the cytosol. D-serine deaminase (EC 4.3.1.18), encoded by k141_119_163. Rhea 13977, 13978; KEGG R00221; MetaNetX MNXR104338.
- NAD+ + L-Threonine -> L-2-Amino-3-oxobutanoate + H+ + NADH in the cytosol. L-threonine dehydrogenase (EC 1.1.1.103), encoded by k141_119_295 or k141_26_75 or k141_66_168. Rhea 13161, 13162; KEGG R01465; MetaNetX MNXR103402.

Subsystem: Glycine and Serine Metabolism